One subsystem of 1009464.3 (emmamglass/PATHGENN), a genome-scale metabolic model of Gardnerella vaginalis HMP9231: 14 reactions and 14 genes.
The model file names no subsystems; reactions are grouped by the subsystem or pathway that their identifiers have in BiGG, VMH, KEGG or MetaCyc, so a group may be only a fragment of its pathway.
The model names genes by KEGG entries, such as pmai:CF386_10915. These are probably homologs, not this organism's own genes.

- Undecaprenylphosphate + UDP-L-Ara4FN + H+ ⇌ Undecaprenyl phosphate alpha-L-Ara4FN + UDP in the cytosol. Udp-4-Deoxy-4-Formamido-L-Arabinose:Undecaprenyl-Phosphate 4-Deoxy-4-Formamido-L-Arabinosyltransferase (EC 2.4.2.-, 2.7.8.30), encoded by pmai:CF386_10915.
- H2O ⇌ N-Acetyl-D-glucosaminide in the cytosol. [1,4-(N-Acetyl-beta-D-glucosaminyl)]n glycanohydrolase (EC 3.2.1.14), encoded by roc:HF520_08005.
- H2O → N-Acetyl-beta-D-glucosamine in the cytosol. [1,4-(N-Acetyl-beta-D-glucosaminyl)]n glycanohydrolase (EC 3.2.1.14), encoded by roc:HF520_08005.
- Chitobiose + H2O ⇌ 2 N-Acetyl-beta-D-glucosamine in the cytosol. chitobiose N-acetylglucosaminohydrolase (EC 3.2.1.52), encoded by air:NCTC12972_01135 or vig:BKP57_05100 or acel:acsn021_26320 or gdj:Gdia_1396.
- NADP + UDP-MurNAc ⇌ NADPH + H+ + UDP-N-acetylglucosamine enolpyruvate in the cytosol. UDP-N-acetylmuramate:NADP+ oxidoreductase (EC 1.1.1.158, 1.3.1.98), encoded by gvh:HMPREF9231_0227.
- UDP-MurNAc + NAD ⇌ NADH + H+ + UDP-N-acetylglucosamine enolpyruvate in the cytosol. UDP-N-acetylmuramate:NADP+ oxidoreductase (EC 1.1.1.158, 1.3.1.98), encoded by gvh:HMPREF9231_0227.
- UDP-N-acetylglucosamine + Phosphoenolpyruvate → UDP-N-acetylglucosamine enolpyruvate + Phosphate in the cytosol. Phosphoenolpyruvate:Udp-N-Acetyl-D-Glucosamine 1-Carboxyvinyl-Transferase (EC 2.5.1.7), encoded by gvh:HMPREF9231_1225.
- N-Acetyl-D-glucosamine 6-phosphate ⇌ N-Acetylmannosamine 6-phosphate in the cytosol. N-Acetyl-D-glucosamine 6-phosphate 2-epimerase (EC 5.1.3.9), encoded by gvg:HMPREF0421_20175.
- D-Glucosamine phosphate + Acetyl-CoA → CoA + H+ + N-Acetyl-D-glucosamine 6-phosphate in the cytosol. Glucosamine-Phosphate N-Acetyltransferase (EC 2.3.1.4), encoded by taa:NMY3_00921.
- H2O + N-Acetyl-D-glucosamine 6-phosphate ⇌ Acetate + D-Glucosamine phosphate in the cytosol. N-Acetyl-D-glucosamine-6-phosphate amidohydrolase (EC 3.5.1.25), encoded by gvh:HMPREF9231_0061.
- D-Glucosamine phosphate ⇌ D-Glucosamine1-phosphate in the cytosol. Phosphoglucosamine Mutase (EC 5.4.2.10), encoded by gvh:HMPREF9231_1123.
- D-Glucosamine1-phosphate + Acetyl-CoA → CoA + H+ + N-Acetyl-D-glucosamine1-phosphate in the cytosol. Glucosamine-1-Phosphate N-Acetyltransferase (EC 2.3.1.157), encoded by gvh:HMPREF9231_0599.
- N-Acetyl-D-glucosamine1-phosphate + UTP ⇌ PPi + UDP-N-acetylglucosamine in the cytosol. Udp-N-Acetylglucosamine Diphosphorylase (EC 2.7.7.23), encoded by gvh:HMPREF9231_0599.
- H2O + D-Glucosamine phosphate ⇌ NH3 + 6-O-phosphonato-beta-D-fructofuranose in the cytosol. D-Glucosamine-6-Phosphate Aminohydrolase (Ketol Isomerizing) (EC 3.5.99.6), encoded by gvh:HMPREF9231_0060.

Subsystem: Amino sugar and nucleotide sugar metabolism